output_orthofinder_from_HS (PaulineGHG/aucomana): L-arabinose degradation I
Organism: an organism or community that the file does not name
3 reactions and 5 genes.

1. L-arabinose isomerase (ARABISOM-RXN)
   L-Arabinose <=> L-ribulose  (cytosol)
   Genes: c0074

2. L-ribulokinase (RXN0-5116)
   L-ribulose + ATP => H+ + L-ribulose 5-phosphate + ADP  (cytosol)
   Genes: c0075

3. L-ribulose-5-phosphate 4-epimerase (RIBULPEPIM-RXN)
   L-ribulose 5-phosphate <=> D-xylulose 5-phosphate  (cytosol)
   Genes: (c5288) or (c4406) or (c0073)